One subsystem of iEco1345_Sakai (brunopalau/BIO334), a genome-scale metabolic model of an organism or community that the file does not name: 15 reactions and 15 genes.

reaction | equation | compartment | EC | gene rule | PMID
acetolactate synthase | H+ + 2 Pyruvate → CO2 + (S)-2-Acetolactate | cytosol | 4.1.3.18 | (ECs0081 and ECs0082) or (ECs4611 and ECs4612) | -
ketol-acid reductoisomerase (2,3-dihydroxy-3-methylbutanoate) | NADP+ + (R)-2,3-Dihydroxy-3-methylbutanoate ⇌ H+ + NADPH + (S)-2-Acetolactate | cytosol | 1.1.1.86 | ECs4708 | -
dihydroxy-acid dehydratase (2,3-dihydroxy-3-methylbutanoate) | (R)-2,3-Dihydroxy-3-methylbutanoate → 3-Methyl-2-oxobutanoate + H2O | cytosol | 4.2.1.9 | ECs4705 | -
2-isopropylmalate synthase | 3-Methyl-2-oxobutanoate + Acetyl-CoA + H2O → H+ + 3-Carboxy-3-hydroxy-4-methylpentanoate + CoA | cytosol | 4.1.3.12 | ECs3440 | -
2-isopropylmalate hydratase | 2-Isopropylmaleate + H2O ⇌ 3-Carboxy-3-hydroxy-4-methylpentanoate | cytosol | 4.2.1.33 | ECs0075 and ECs0076 | -
valine transaminase | 2-Oxoglutarate + L-Valine ⇌ L-Glutamate + 3-Methyl-2-oxobutanoate | cytosol | 2.6.1.42 | ECs4704 | -
isoleucine transaminase | 2-Oxoglutarate + L-Isoleucine ⇌ (S)-3-Methyl-2-oxopentanoate + L-Glutamate | cytosol | 2.6.1.42 | ECs4704 | -
leucine transaminase (irreversible) | L-Glutamate + 4-Methyl-2-oxopentanoate → L-Leucine + 2-Oxoglutarate | cytosol | 2.6.1.42 | ECs4704 or ECs5036 | -
3-isopropylmalate dehydrogenase | 3-Carboxy-2-hydroxy-4-methylpentanoate + NAD+ → H+ + NADH + 3-Carboxy-4-methyl-2-oxopentanoate | cytosol | 1.1.1.85 | ECs3440 | -
2-Oxo-4-methyl-3-carboxypentanoate decarboxylation | H+ + 3-Carboxy-4-methyl-2-oxopentanoate → 4-Methyl-2-oxopentanoate + CO2 | cytosol | - | ECs3440 | -
3-isopropylmalate dehydratase | 3-Carboxy-2-hydroxy-4-methylpentanoate ⇌ 2-Isopropylmaleate + H2O | cytosol | 4.2.1.33 | ECs0075 and ECs0076 | -
L-threonine deaminase | L-Threonine → 2-Oxobutanoate + Ammonium | cytosol | - | ECs3997 or ECs2523 or ECs3657 or ECs4706 | -
2-aceto-2-hydroxybutanoate synthase | 2-Oxobutanoate + H+ + Pyruvate → CO2 + (S)-2-Aceto-2-hydroxybutanoate | cytosol | - | (ECs4611 and ECs4612) or (ECs0081 and ECs0082) | -
ketol-acid reductoisomerase (2-Acetolactate) | NADPH + H+ + (S)-2-Aceto-2-hydroxybutanoate ⇌ (R)-2,3-Dihydroxy-3-methylpentanoate + NADP+ | cytosol | 1.1.1.86 | ECs4708 | -
Dihydroxy-acid dehydratase (2,3-dihydroxy-3-methylpentanoate) | (R)-2,3-Dihydroxy-3-methylpentanoate → (S)-3-Methyl-2-oxopentanoate + H2O | cytosol | - | ECs4705 | -

Subsystem: Valine, Leucine, and Isoleucine Metabolism